L-isoleucine degradation I in an organism or community that the file does not name
Subsystem of BU (cumbof/muODE), a genome-scale metabolic model of an organism or community that the file does not name. It holds 3 reactions and 1 gene.

1. L-Leucine:2-oxoglutarate aminotransferase, EC 2.6.1.42
   2-Oxoglutarate + L-Leucine ⇌ L-Glutamate + 4MOP  (cytosol)
   Genes: CP102263_1_272

2. L-Valine:2-oxoglutarate aminotransferase, EC 2.6.1.42
   2-Oxoglutarate + L-Valine ⇌ L-Glutamate + 3-Methyl-2-oxobutanoate  (cytosol)
   Genes: CP102263_1_272

3. L-Isoleucine:2-oxoglutarate aminotransferase, EC 2.6.1.42
   2-Oxoglutarate + L-Isoleucine ⇌ L-Glutamate + 3MOP  (cytosol)
   Genes: CP102263_1_272